Pathway: Bacterial secretion system - Staphylococcus aureus USA300-ISMMS1 (MRSA)
KEGG pathway saui03070
Organism: Staphylococcus aureus USA300-ISMMS1 (MRSA) (Prokaryotes > Bacteria > Bacilli > Staphylococcus)
Projected from a reference pathway through KEGG orthologs, so not all of it need apply to this organism.
Class: Environmental Information Processing > Membrane transport

Genes
- AZ30_08330: preprotein translocase subunit SecD [K12257]
- AZ30_02710: preprotein translocase subunit SecE [K03073]
- AZ30_04045: preprotein translocase subunit SecG [K03075]
- secY (AZ30_11785): preprotein translocase subunit SecY [K03076]
- secY (AZ30_13875): preprotein translocase subunit SecY [K03076]
- AZ30_08335: preprotein translocase subunit YajC [K03210]
- AZ30_11050: membrane protein [K03217]
- secA (AZ30_03910): preprotein translocase subunit SecA [K03070; EC 7.4.2.8]
- AZ30_13855: preprotein translocase subunit SecA [K03070; EC 7.4.2.8]
- AZ30_05935: cell division protein FtsY [K03110]
- AZ30_05945: signal recognition particle protein Srp54 [K03106; EC 3.6.5.4]
- AZ30_01780: preprotein translocase subunit TatA [K03116]
- AZ30_01775: twin-arginine translocation protein TatC [K03118]
